Chloroalkane and chloroalkene degradation in Legionella longbeachae
Subsystem of 450.90 (emmamglass/PATHGENN), a genome-scale metabolic model of Legionella longbeachae. It holds 6 reactions and 10 genes.
The model file names no subsystems; reactions are grouped by the subsystem or pathway that their identifiers have in BiGG, VMH, KEGG or MetaCyc, so a group may be only a fragment of its pathway.
Identifiers like llo:LLO_2332 are KEGG genes, often of other species, which seem to stand in for this genome's matching genes.

1. Chloroacetaldehyde:NAD+ oxidoreductase, EC 1.2.1.-, 1.2.1.3
   2-Chloroethanal + H2O + NAD <-> Chloroacetic acid + NADH + 2 H+  (cytosol)
   Genes: llo:LLO_2332 or llo:LLO_2488

2. cis-1,3-Dichloropropene chlorohydrolase, EC 3.8.1.5
   cis-1,3-Dichloropropene + H2O <-> H+ + Cl- + cis-3-Chloro-2-propene-1-ol  (cytosol)
   Genes: mii:BTJ40_09605 or dia:Dtpsy_1592

3. 1,2-Dichloroethane halidohydrolase, EC 3.8.1.5
   Dutch liquid + H2O <-> 2-Chloroethanol + H+ + Cl-  (cytosol)
   Genes: mii:BTJ40_09605 or dia:Dtpsy_1592

4. trans-1,3-Dichloropropene chlorohydrolase, EC 3.8.1.5
   trans-1,3-Dichloropropene + H2O <-> trans-3-Chloro-2-propene-1-ol + H+ + Cl-  (cytosol)
   Genes: mii:BTJ40_09605 or dia:Dtpsy_1592

5. cis-3-Chloro-2-propene-1-ol:NAD+ oxidoreductase, EC 1.1.1.1
   cis-3-Chloro-2-propene-1-ol + NAD <-> cis-3-Chloroallyl aldehyde + NADH + H+  (cytosol)
   Genes: llo:LLO_1570 or efq:DR75_2149 or esi:Exig_1536 or llo:LLO_2480 or rle:RL3344 or hya:HY04AAS1_1631

6. rxn06890, EC 1.2.1.3
   H2O + cis-3-Chloroallyl aldehyde -> cis-3-Chloroacrylic acid + 3 H+  (cytosol)
   Genes: llo:LLO_2332 or llo:LLO_2488

Genes: llo:LLO_1570, efq:DR75_2149, esi:Exig_1536, llo:LLO_2480, rle:RL3344, hya:HY04AAS1_1631, llo:LLO_2332, llo:LLO_2488, mii:BTJ40_09605, dia:Dtpsy_1592